Path2Models BMID000000141699: Carotenoid biosynthesis
Organism: Nocardia farcinica (strain IFM 10152)
8 reactions and 2 genes.
The model assigns no subsystems; reactions are grouped by the KEGG pathway of their KEGG reaction, so a group may be only a fragment of its pathway. Arrows are two-way because the pipeline did not curate directions.

- neurosporene ⇌ beta-zeacarotene in the intracellular. carotenoid beta-end group lyase (decyclizing) (EC 5.5.1.-, 5.5.1.19), encoded by NFA_RS17425.
- beta-zeacarotene ⇌ 7,8-Dihydro-beta-carotene in the intracellular. carotenoid beta-end group lyase (decyclizing) (EC 5.5.1.19), encoded by NFA_RS17425.
- all-trans-beta-carotene ⇌ gamma-carotene in the intracellular. carotenoid beta-end group lyase (decyclizing) (EC 5.5.1.19), encoded by NFA_RS17425.
- lycopene ⇌ gamma-carotene in the intracellular. carotenoid beta-end group lyase (decyclizing) (EC 5.5.1.19), encoded by NFA_RS17425.
- delta-carotene ⇌ alpha-carotene in the intracellular. carotenoid beta-end group lyase (decyclizing) (EC 5.5.1.-, 5.5.1.19), encoded by NFA_RS17425.
- 2 Geranylgeranyl diphosphate ⇌ diphosphate(3-) + (1R,2R,3R)-prephytoene diphosphate in the intracellular. Geranylgeranyl-diphosphate:geranylgeranyl-diphosphate geranylgeranyltransferase (EC 2.5.1.32, 2.5.1.99), encoded by nfa43980.
- diphosphate(3-) + 15-cis-phytoene ⇌ (1R,2R,3R)-prephytoene diphosphate in the intracellular. prephytoene diphosphate:geranylgeranyl-diphosphate geranylgeranyltransferase (EC 2.5.1.32), encoded by nfa43980.
- diphosphate(3-) + all-trans-phytoene ⇌ (1R,2R,3R)-prephytoene diphosphate in the intracellular. prephytoene diphosphate:geranylgeranyl-diphosphate geranylgeranyltransferase (EC 2.5.1.32, 2.5.1.99), encoded by nfa43980.